Nucleotide salvage pathway in Haemophilus influenzae NT127
Subsystem of AGORA2 Haemophilus influenzae NT127, a genome-scale metabolic model of Haemophilus influenzae NT127, version 2.01. It holds 4 reactions and 6 genes.
Reactions are grouped by the subsystem they have in other AGORA2 strains.

reaction | equation | compartment | EC | gene rule | PMID
Adenine Phosphoribosyltransferase | Adenine + 5-Phospho-alpha-D-ribose 1-diphosphate => AMP + Diphosphate | cytoplasm | 2.4.2.7, 2.4.2.8 | HIAG_RS03655 | -
Guanine Phosphoribosyltransferase | Guanine + 5-Phospho-alpha-D-ribose 1-diphosphate => GMP + Diphosphate | cytoplasm | 2.4.2.22, 2.4.2.7, 2.4.2.8 | HIAG_RS07835 or HIAG_RS02000 or HIAG_RS02060 | -
Hypoxanthine Phosphoribosyltransferase (Hypoxanthine) | Hypoxanthine + 5-Phospho-alpha-D-ribose 1-diphosphate => IMP + Diphosphate | cytoplasm | 2.4.2.8 | HIAG_RS07835 | -
uracil phosphoribosyltransferase | 5-Phospho-alpha-D-ribose 1-diphosphate + uracil => Diphosphate + UMP | cytoplasm | 2.4.2.9 | (HIAG_RS05525 or HIAG_RS03665) and HIAG_RS05525 | -